Heavy Metal Tolerance in an organism or community that the file does not name
Subsystem of SRR9220335.asm1 (Gibbons-Lab/2021_microbiome_course_data), a genome-scale metabolic model of an organism or community that the file does not name. It holds 6 reactions and 3 genes.
The model file names no subsystems; reactions are grouped by the subsystem or pathway that their identifiers have in BiGG, VMH, KEGG or MetaCyc, so a group may be only a fragment of its pathway.

1. Arsenite transporter via proton antiport  periplasm (ASO3t2pp)
   Arsenite [cytosol] + H+ [periplasm] -> Arsenite [periplasm] + H+ [cytosol]
   Genes: k141_153_14

2. Cadmium  Cd2  transport out via proton antiport  cytosolexternal (CD2t5)
   Cadmium [cytosol] + H+ [periplasm] -> Cadmium [extracellular space] + H+ [cytosol]
   Genes: k141_116_185

3. Cadmium  Cd2  transport out via proton antiport  periplasmexternal (CD2t6)
   Cadmium [periplasm] + H+ [periplasm] -> Cadmium [extracellular space] + H+ [cytosol]
   Genes: k141_116_185

4. Copper  Cu2  transport out via proton antiport  periplasm (CU2t4pp)
   Copper [cytosol] + H+ [periplasm] + Potassium [periplasm] -> Copper [periplasm] + H+ [cytosol] + Potassium [cytosol]
   Genes: k141_116_17

5. Zinc  Zn2  transport out via proton antiport  cytosolexternal (ZN2t5)
   H+ [periplasm] + Zinc [cytosol] -> H+ [cytosol] + Zinc [extracellular space]
   Genes: k141_116_185

6. Zinc  Zn2  transport out via proton antiport  periplasmexternal (ZN2t6)
   H+ [periplasm] + Zinc [periplasm] -> H+ [cytosol] + Zinc [extracellular space]
   Genes: k141_116_185

Genes: k141_153_14, k141_116_185, k141_116_17